Vitamin B6 metabolism in Leuconostoc citreum LBAE C10
Subsystem of AGORA2 Leuconostoc citreum LBAE C10, a genome-scale metabolic model of Leuconostoc citreum LBAE C10, version 2.01. It holds 4 reactions and 3 genes.
Reactions are grouped by the subsystem they have in other AGORA2 strains.

1. Erythrose 4-phosphate dehydrogenase, EC 1.2.1.72
   D-Erythrose 4-phosphate + Water + Nicotinamide adenine dinucleotide <-> 4-Phospho-D-erythronate + 2 proton + Nicotinamide adenine dinucleotide - reduced  (cytoplasm)
   Genes: LEUCOC10_RS04020

2. Pyridoxine biosynthesis glutamine amidotransferase, EC 2.4.2.-
   Glyceraldehyde 3-phosphate + L-glutamine + D-ribulose 5-phosphate(2-) -> L-glutamate + 3 Water + proton + hydrogenphosphate + Pyridoxal 5-phosphate  (cytoplasm)

3. O-Phospho-4-hydroxy-L-threonine:2-oxoglutarate aminotransferase, EC 2.6.1.52
   L-glutamate + 2-Oxo-3-hydroxy-4-phosphobutanoate <-> 2-Oxoglutarate + O-Phospho-4-hydroxy-L-threonine  (cytoplasm)
   Genes: LEUCOC10_RS02690

4. 4-Hydroxy-L-threonine synthase, EC 4.2.3.1
   Water + O-Phospho-4-hydroxy-L-threonine -> 4-Hydroxy-L-threonine + hydrogenphosphate  (cytoplasm)
   Genes: LEUCOC10_RS01580

Genes: LEUCOC10_RS01580, LEUCOC10_RS04020, LEUCOC10_RS02690